A KEGG organism pathway
Organism: Pseudoxanthomonas sp. JC1303
Genes are placed on KEGG's reference pathway by orthology. The organism may not use every step.
Only part of this genome's gene assignments is listed here.

Reactions
- L-Methionine => S-Adenosyl-L-methionine. Orthophosphate + Diphosphate + S-Adenosyl-L-methionine <=> ATP + L-Methionine + H2O (R00177, EC 2.5.1.6). Catalysed by S-adenosylmethionine synthetase: metK (ACORQU_13185).

The pathway described above: Biosynthesis of various plant secondary metabolites - Pseudoxanthomonas sp. JC1303
KEGG pathway psjc00999
Class: Metabolism > Biosynthesis of other secondary metabolites
